AGORA2 Escherichia coli TW14425: Thiamine metabolism
Organism: Escherichia coli TW14425
14 reactions and 14 genes.

- 5-amino-1-(5-phospho-D-ribosyl)imidazole + H2O -> 4-Amino-5-hydroxymethyl-2-methylpyrimidine + glycolaldehyde + 0.5 O2 + phosphate in the cytosol. 4-amino-5-hydroxymethyl-2-methylpyrimidine synthetase, encoded by TW14425_RS0107450.
- 4-Amino-5-hydroxymethyl-2-methylpyrimidine + ATP -> 4-Amino-2-methyl-5-phosphomethylpyrimidine + ADP + H+ in the cytosol. hydroxymethylpyrimidine kinase (ATP) (EC 2.7.1.49), encoded by TW14425_RS0120080.
- 4-Amino-2-methyl-5-phosphomethylpyrimidine + ATP -> 2-Methyl-4-amino-5-hydroxymethylpyrimidine diphosphate + ADP in the cytosol. phosphomethylpyrimidine kinase (EC 2.7.4.7), encoded by 913087.3.4048_18.peg.
- 2-Methyl-4-amino-5-hydroxymethylpyrimidine diphosphate + 4-Methyl-5-(2-phosphoethyl)-thiazole + H+ -> Diphosphate + Thiamin monophosphate in the cytosol. thiamine-phosphate diphosphorylase (EC 2.5.1.3), encoded by TW14425_RS0107445.
- H2O + Thiamin monophosphate -> phosphate + Thiamin in the cytosol. Thiamin Phosphatase (EC 3.1.3.1, 3.1.3.100, 3.1.3.2), no gene assigned.
- ATP + Thiamin -> ADP + H+ + Thiamin monophosphate in the cytosol. thiamine kinase (EC 2.7.1.89), encoded by TW14425_RS0103215.
- ATP + Thiamin monophosphate -> ADP + Thiamine diphosphate in the cytosol. thiamine-phosphate kinase (EC 2.7.4.16), encoded by TW14425_RS0108215.
- 2-Methyl-4-amino-5-hydroxymethylpyrimidine diphosphate + 4-Methyl-5-[2-(phosphonooxy)ethyl]-1,3-thiazole-2-carboxylate + 2 H+ <-> CO2 + Diphosphate + Thiamin monophosphate in the cytosol. Thiamine-phosphate diphosphorylase, encoded by 913087.3.1498_5.peg.
- 5-amino-1-(5-phospho-D-ribosyl)imidazole + H2O + NAD+ -> 4-Amino-2-methyl-5-phosphomethylpyrimidine + 2 Formate + 3 H+ + NADH in the cytosol. 4-amino-2-methyl-5-phosphomethylpyrimidine synthetase, no gene assigned.
- 5-amino-1-(5-phospho-D-ribosyl)imidazole + S-Adenosyl-L-methionine -> 4-Amino-2-methyl-5-phosphomethylpyrimidine + carbon monoxide + 5-Deoxyadenosine + Formate + 2 H+ + L-methionine in the cytosol. 4-amino-2-methyl-5-phosphomethylpyrimidine synthetase, encoded by 913087.3.1499_16.peg.
- 4-Methyl-5-(2-hydroxyethyl)-thiazole + ATP -> 4-Methyl-5-(2-phosphoethyl)-thiazole + ADP + H+ in the cytosol. hydroxyethylthiazole kinase (EC 2.7.1.50), encoded by TW14425_RS0120075.
- Adenylyl-[ThiS protein] + S-sulfanylcysteine-[IscS protein] + NADPH <-> AMP + HS-[IscS protein] + NADP+ + Thiocarboxy-[ThiS protein] in the cytosol. tRNA uracil 4-sulfurtransferase, encoded by 913087.3.1651_21.peg.
- 1-deoxy-D-xylulose 5-phosphate + Iminoglycine + Thiocarboxy-[ThiS protein] <-> 2-[(2R,5Z)-2-Carboxy-4-methylthiazol-5(2H)-ylidene]ethyl phosphate + 2 H2O + H+ + [ThiS protein] in the cytosol. Thiazole synthase, encoded by 913087.3.1495.peg.
- ATP + L-cysteine + 1-deoxy-D-xylulose 5-phosphate + L-tyrosine -> 4-Hydroxy-benzyl alcohol + 4-Methyl-5-(2-phosphoethyl)-thiazole + L-alanine + AMP + CO2 + H2O + H+ + Diphosphate in the cytosol. thiazole phosphate synthesis, encoded by TW14425_RS0107435 and unknown gene and TW14425_RS0107430 and unknown genes and TW14425_RS0107440.

Genes: TW14425_RS0107450, 913087.3.1499_16.peg, 913087.3.1495.peg, TW14425_RS0120075, TW14425_RS0120080, 913087.3.4048_18.peg, 913087.3.1651_21.peg, TW14425_RS0107435, TW14425_RS0107430, TW14425_RS0107440, TW14425_RS0103215, TW14425_RS0108215, TW14425_RS0107445, 913087.3.1498_5.peg